Roseibacterium-elongatum (paromita98/RECONSTRUCTION-OF-GENOME-SCALE-METABOLIC-MODEL): glutaminyl-tRNAgln biosynthesis via transamidation
Organism: Roseicyclus elongatus
3 reactions and 3 genes.

reaction | equation | compartment | EC | gene rule | PMID
rxn00189_c0: L-Glutamine amidohydrolase | H2O + L-Glutamine → NH3 + L-Glutamate | cytosol | 3.5.1.38, 3.5.1.2 | NZ_CP004372_1_2469494_2470129 | -
rxn06937_c0: L-Glutamate:tRNA(Glu) ligase (AMP-forming) | ATP + L-Glutamate + tRNA-Glu → PPi + H+ + AMP + L-Glutamyl-tRNA-Glu | cytosol | 6.1.1.17 | NZ_CP004372_1_3016808_3018190 or NZ_CP004372_1_478015_476699 | -
rxn01153_c0: D-Glutamine amidohydrolase | H2O + D-Glutamine → NH3 + D-Glutamate | cytosol | 3.5.1.38, 3.5.1.2 | NZ_CP004372_1_2469494_2470129 | -